Pathway: Carbon metabolism - Staphylococcus pseudintermedius HKU10-03
KEGG pathway ssd01200
Organism: Staphylococcus pseudintermedius HKU10-03 (Prokaryotes > Bacteria > Bacilli > Staphylococcus)
Projected from a reference pathway through KEGG orthologs, so not all of it need apply to this organism.
Class: Pathway map

Carbon metabolism is the most basic aspect of life. This map presents an overall view of central carbon metabolism, where the number of carbons is shown for each compound denoted by a circle, excluding a cofactor (CoA, CoM, THF, or THMPT) that is replaced by an asterisk. The map contains carbon utilization pathways of glycolysis (map00010), pentose phosphate pathway (map00030), and citrate cycle (map00020), and six known carbon fixation pathways (map00710 and map00720) as well as some pathways of methane metabolism (map00680). The six carbon fixation pathways are: (1) reductive pentose phosphate cycle (Calvin cycle) in plants and cyanobacteria that perform oxygenic photosynthesis, (2) reductive citrate cycle in photosynthetic green sulfur bacteria and some chemolithoautotrophs, (3) 3-hydroxypropionate bi-cycle in photosynthetic green nonsulfur bacteria, two variants of 4-hydroxybutyrate pathways in Crenarchaeota called (4) hydroxypropionate-hydroxybutyrate cycle and (5) dicarboxylate-hydroxybutyrate cycle, and (6) reductive acetyl-CoA pathway in methanogenic bacteria.

Pentose phosphate pathway (Pentose phosphate cycle) (module M00004, complete in this genome)
Step 1: beta-D-Glucose 6-phosphate => D-Glucono-1,5-lactone 6-phosphate. beta-D-Glucose 6-phosphate + NADP+ <=> D-Glucono-1,5-lactone 6-phosphate + NADPH + H+ (R02736, EC 1.1.1.363, 1.1.1.49). Catalysed by glucose-6-phosphate 1-dehydrogenase: SPSINT_1200. Alternatively: beta-D-Glucose 6-phosphate + NAD+ <=> D-Glucono-1,5-lactone 6-phosphate + NADH + H+ (R10907, EC 1.1.1.363). Catalysed by glucose-6-phosphate 1-dehydrogenase: SPSINT_1200.
Step 2: D-Glucono-1,5-lactone 6-phosphate => 6-Phospho-D-gluconate. D-Glucono-1,5-lactone 6-phosphate + H2O <=> 6-Phospho-D-gluconate (R02035, EC 3.1.1.31). Catalysed by 6-phosphogluconolactonase: SPSINT_1674.
Step 3: 6-Phospho-D-gluconate => D-Ribulose 5-phosphate. 6-Phospho-D-gluconate + NADP+ <=> D-Ribulose 5-phosphate + CO2 + NADPH + H+ (R01528, EC 1.1.1.44). Catalysed by 6-phosphogluconate dehydrogenase: SPSINT_1205. Alternatively: 6-Phospho-D-gluconate + NAD+ <=> D-Ribulose 5-phosphate + CO2 + NADH + H+ (R10221, EC 1.1.1.343). Catalysed by 6-phosphogluconate dehydrogenase: SPSINT_1205.
Step 4: D-Ribulose 5-phosphate <=> D-Xylulose 5-phosphate (R01529, EC 5.1.3.1). Catalysed by ribulose-phosphate 3-epimerase: SPSINT_0929.
Step 5: From the product of step 3: D-Ribulose 5-phosphate <=> D-Ribose 5-phosphate. D-Ribose 5-phosphate <=> D-Ribulose 5-phosphate (R01056, EC 5.3.1.6). Catalysed by ribose 5-phosphate isomerase A: SPSINT_1999.
Step 6: D-Ribose 5-phosphate + D-Xylulose 5-phosphate <=> Sedoheptulose 7-phosphate + D-Glyceraldehyde 3-phosphate. Sedoheptulose 7-phosphate + D-Glyceraldehyde 3-phosphate <=> D-Ribose 5-phosphate + D-Xylulose 5-phosphate (R01641, EC 2.2.1.1). Catalysed by transketolase: SPSINT_1072.
Step 7: Sedoheptulose 7-phosphate + D-Glyceraldehyde 3-phosphate <=> D-Erythrose 4-phosphate + D-Fructose 6-phosphate (R08575, EC 2.2.1.2). Catalysed by transaldolase: SPSINT_1544.
Step 8: D-Erythrose 4-phosphate + D-Xylulose 5-phosphate <=> D-Fructose 6-phosphate + D-Glyceraldehyde 3-phosphate. D-Fructose 6-phosphate + D-Glyceraldehyde 3-phosphate <=> D-Erythrose 4-phosphate + D-Xylulose 5-phosphate (R01067, EC 2.2.1.1). Catalysed by transketolase: SPSINT_1072.
Step 9: D-Fructose 6-phosphate <=> alpha-D-Glucose 6-phosphate. alpha-D-Glucose 6-phosphate <=> D-Fructose 6-phosphate (R13199, EC 5.3.1.9). Catalysed by glucose-6-phosphate isomerase: SPSINT_0649.
Step 10: alpha-D-Glucose 6-phosphate <=> beta-D-Glucose 6-phosphate (R02739, EC 5.3.1.9). Catalysed by glucose-6-phosphate isomerase: SPSINT_0649.

Glycolysis (Embden-Meyerhof pathway), glucose => pyruvate (module M00001, complete in this genome)
Step 1: alpha-D-Glucose => alpha-D-Glucose 6-phosphate. ATP + alpha-D-Glucose <=> ADP + alpha-D-Glucose 6-phosphate (R01786, EC 2.7.1.2). Catalysed by glucokinase: SPSINT_1305.
Step 2: alpha-D-Glucose 6-phosphate <=> D-Fructose 6-phosphate. Reaction R13199 (SPSINT_0649), as in step 9 of module M00004.
Step 3: D-Fructose 6-phosphate => D-Fructose 1,6-bisphosphate. ATP + D-Fructose 6-phosphate <=> ADP + D-Fructose 1,6-bisphosphate (R00756, EC 2.7.1.11). Catalysed by 6-phosphofructokinase 1: SPSINT_1455.
Step 4: D-Fructose 1,6-bisphosphate <=> Glycerone phosphate + D-Glyceraldehyde 3-phosphate (R01068, EC 4.1.2.13). Catalysed by fructose-bisphosphate aldolase, class I: SPSINT_2258; fructose-bisphosphate aldolase, class II: SPSINT_1789.
Step 5: Glycerone phosphate <=> D-Glyceraldehyde 3-phosphate. D-Glyceraldehyde 3-phosphate <=> Glycerone phosphate (R01015, EC 5.3.1.1). Catalysed by triosephosphate isomerase (TIM): SPSINT_0489.
Step 6: D-Glyceraldehyde 3-phosphate <=> 3-Phospho-D-glyceroyl phosphate. D-Glyceraldehyde 3-phosphate + Orthophosphate + NAD+ <=> 3-Phospho-D-glyceroyl phosphate + NADH + H+ (R01061, EC 1.2.1.12, 1.2.1.59). Catalysed by glyceraldehyde 3-phosphate dehydrogenase (phosphorylating): SPSINT_0487; glyceraldehyde-3-phosphate dehydrogenase (NAD(P)+) (phosphorylating): SPSINT_1446. Alternatively: D-Glyceraldehyde 3-phosphate + Orthophosphate + NADP+ <=> 3-Phospho-D-glyceroyl phosphate + NADPH + H+ (R01063, EC 1.2.1.59). Catalysed by glyceraldehyde-3-phosphate dehydrogenase (NAD(P)+) (phosphorylating): SPSINT_1446.
Step 7: 3-Phospho-D-glyceroyl phosphate <=> 3-Phospho-D-glycerate. ATP + 3-Phospho-D-glycerate <=> ADP + 3-Phospho-D-glyceroyl phosphate (R01512, EC 2.7.2.3). Catalysed by phosphoglycerate kinase: SPSINT_0488.
Step 8: 3-Phospho-D-glycerate <=> 2-Phospho-D-glycerate. 2-Phospho-D-glycerate <=> 3-Phospho-D-glycerate (R01518, EC 5.4.2.11, 5.4.2.12). Catalysed by 2,3-bisphosphoglycerate-dependent phosphoglycerate mutase: SPSINT_0258, SPSINT_1565; 2,3-bisphosphoglycerate-independent phosphoglycerate mutase: SPSINT_0490.
Step 9: 2-Phospho-D-glycerate <=> Phosphoenolpyruvate. 2-Phospho-D-glycerate <=> Phosphoenolpyruvate + H2O (R00658, EC 4.2.1.11). Catalysed by enolase 1/2/3: SPSINT_0491.
Step 10: Phosphoenolpyruvate => Pyruvate. ATP + Pyruvate <=> ADP + Phosphoenolpyruvate (R00200, EC 2.7.1.40). Catalysed by pyruvate kinase: SPSINT_1454.

Citrate cycle (TCA cycle, Krebs cycle) (module M00009, complete in this genome)
Step 1: Acetyl-CoA + Oxaloacetate <=> Citrate. Citrate + CoA <=> Acetyl-CoA + H2O + Oxaloacetate (R00351, EC 2.3.3.1, 2.3.3.5). Catalysed by citrate synthase: SPSINT_1453.
Step 2: Citrate => Isocitrate. Citrate <=> cis-Aconitate + H2O (R01325, EC 4.2.1.3). Catalysed by aconitate hydratase: SPSINT_1079. Then: Isocitrate <=> cis-Aconitate + H2O (R01900, EC 4.2.1.3). Catalysed by aconitate hydratase: SPSINT_1079. Alternatively: Citrate <=> Isocitrate (R01324, EC 4.2.1.3). Catalysed by aconitate hydratase: SPSINT_1079.
Step 3: Isocitrate => 2-Oxoglutarate. Isocitrate + NADP+ <=> Oxalosuccinate + NADPH + H+ (R01899, EC 1.1.1.42). Catalysed by isocitrate dehydrogenase: SPSINT_1452. Then: Oxalosuccinate <=> 2-Oxoglutarate + CO2 (R00268, EC 1.1.1.42). Catalysed by isocitrate dehydrogenase: SPSINT_1452. Alternatively: Isocitrate + NADP+ <=> 2-Oxoglutarate + CO2 + NADPH + H+ (R00267, EC 1.1.1.42). Catalysed by isocitrate dehydrogenase: SPSINT_1452.
Step 4: 2-Oxoglutarate + Enzyme N6-(lipoyl)lysine => [Dihydrolipoyllysine-residue succinyltransferase] S-succinyldihydrolipoyllysine. 2-Oxoglutarate + Thiamin diphosphate <=> 3-Carboxy-1-hydroxypropyl-ThPP + CO2 (R00621, EC 1.2.4.2). Catalysed by 2-oxoglutarate dehydrogenase E1 component: SPSINT_1126. Then: 3-Carboxy-1-hydroxypropyl-ThPP + Enzyme N6-(lipoyl)lysine <=> [Dihydrolipoyllysine-residue succinyltransferase] S-succinyldihydrolipoyllysine + Thiamin diphosphate (R03316, EC 1.2.4.2). Catalysed by 2-oxoglutarate dehydrogenase E1 component: SPSINT_1126. Alternatively: 2-Oxoglutarate + Enzyme N6-(lipoyl)lysine <=> [Dihydrolipoyllysine-residue succinyltransferase] S-succinyldihydrolipoyllysine + CO2 (R01700, EC 1.2.4.2). Catalysed by 2-oxoglutarate dehydrogenase E1 component: SPSINT_1126.
Step 5: [Dihydrolipoyllysine-residue succinyltransferase] S-succinyldihydrolipoyllysine => Succinyl-CoA + Enzyme N6-(dihydrolipoyl)lysine. Succinyl-CoA + Enzyme N6-(dihydrolipoyl)lysine <=> CoA + [Dihydrolipoyllysine-residue succinyltransferase] S-succinyldihydrolipoyllysine (R02570, EC 2.3.1.61). Catalysed by 2-oxoglutarate dehydrogenase E2 component (dihydrolipoamide succinyltransferase): SPSINT_1125.
Step 6: Enzyme N6-(dihydrolipoyl)lysine => Enzyme N6-(lipoyl)lysine. Enzyme N6-(dihydrolipoyl)lysine + NAD+ <=> Enzyme N6-(lipoyl)lysine + NADH + H+ (R07618, EC 1.8.1.4). Catalysed by dihydrolipoyl dehydrogenase: SPSINT_0805, SPSINT_1212.
* Alternative to steps 4-5: 2-Oxoglutarate <=> Succinyl-CoA. 2 Reduced ferredoxin + Succinyl-CoA + CO2 + 2 H+ <=> 2 Oxidized ferredoxin + 2-Oxoglutarate + CoA (R01197, EC 1.2.7.11, 1.2.7.3). Catalysed by 2-oxoglutarate/2-oxoacid ferredoxin oxidoreductase subunit alpha: SPSINT_1022; 2-oxoglutarate/2-oxoacid ferredoxin oxidoreductase subunit beta: SPSINT_1023.
Step 7: Succinyl-CoA <=> Succinate. ATP + Succinate + CoA <=> ADP + Orthophosphate + Succinyl-CoA (R00405, EC 6.2.1.5). Catalysed by succinyl-CoA synthetase alpha subunit: SPSINT_0974; succinyl-CoA synthetase beta subunit: SPSINT_0973.
Step 8: Succinate <=> Fumarate. Quinone + Succinate <=> Hydroquinone + Fumarate (R02164, EC 1.3.5.1). Catalysed by succinate dehydrogenase flavoprotein subunit: SPSINT_0849; succinate dehydrogenase iron-sulfur subunit: SPSINT_0850; succinate dehydrogenase cytochrome b subunit: SPSINT_0848.
Step 9: Fumarate <=> (S)-Malate. (S)-Malate <=> Fumarate + H2O (R01082, EC 4.2.1.2). Catalysed by fumarate hydratase, class II: SPSINT_1599.
Step 10: (S)-Malate => Oxaloacetate. (S)-Malate + NAD+ <=> Oxaloacetate + NADH + H+ (R00342, EC 1.1.1.37). Catalysed by malate dehydrogenase: SPSINT_0402. Alternatively: (S)-Malate + Quinone <=> Oxaloacetate + Hydroquinone (R00361, EC 1.1.5.4). Catalysed by malate dehydrogenase (quinone): SPSINT_2035, SPSINT_2304.

Formaldehyde assimilation, ribulose monophosphate pathway (module M00345, complete in this genome)
Step 1: D-Ribulose 5-phosphate + Formaldehyde <=> D-arabino-Hex-3-ulose 6-phosphate (R05338, EC 4.1.2.43). Catalysed by 3-hexulose-6-phosphate synthase: SPSINT_0249.
Step 2: D-arabino-Hex-3-ulose 6-phosphate <=> D-Fructose 6-phosphate (R05339, EC 5.3.1.27). Catalysed by 6-phospho-3-hexuloisomerase: SPSINT_0250.
Step 3: D-Fructose 6-phosphate => D-Fructose 1,6-bisphosphate. Reaction R00756 (SPSINT_1455), as in step 3 of module M00001.
Step 4: D-Fructose 1,6-bisphosphate <=> D-Glyceraldehyde 3-phosphate. Reaction R01068 (SPSINT_2258, SPSINT_1789), as in step 4 of module M00001.

Glycine cleavage system (module M00621, complete in this genome)
Step 1: Glycine + Lipoylprotein <=> [Protein]-S8-aminomethyldihydrolipoyllysine + CO2 (R03425, EC 1.4.4.2). Catalysed by glycine cleavage system P protein (glycine dehydrogenase) subunit 1: SPSINT_1232; glycine cleavage system P protein (glycine dehydrogenase) subunit 2: SPSINT_1231.
Step 2: [Protein]-S8-aminomethyldihydrolipoyllysine + Tetrahydrofolate <=> Dihydrolipoylprotein + 5,10-Methylenetetrahydrofolate + Ammonia (R04125, EC 2.1.2.10). Catalysed by glycine cleavage system T protein (aminomethyltransferase): SPSINT_1233.
Step 3: Dihydrolipoylprotein => Lipoylprotein. Dihydrolipoylprotein + NAD+ <=> Lipoylprotein + NADH + H+ (R03815, EC 1.8.1.4). Catalysed by dihydrolipoyl dehydrogenase: SPSINT_0805, SPSINT_1212.
Step 4: From the substrate of step 2: Glycine + Tetrahydrofolate => Ammonia + 5,10-Methylenetetrahydrofolate. Glycine + Tetrahydrofolate + NAD+ <=> 5,10-Methylenetetrahydrofolate + Ammonia + CO2 + NADH + H+ (R01221, EC 1.4.1.27). Catalysed by glycine cleavage system P protein (glycine dehydrogenase) subunit 1: SPSINT_1232; glycine cleavage system P protein (glycine dehydrogenase) subunit 2: SPSINT_1231; dihydrolipoyl dehydrogenase: SPSINT_0805, SPSINT_1212; glycine cleavage system T protein (aminomethyltransferase): SPSINT_1233; glycine cleavage system H protein: SPSINT_0527.

Cysteine biosynthesis, serine => cysteine (module M00021, complete in this genome)
Step 1: L-Serine => O-Acetyl-L-serine. L-Serine + Acetyl-CoA <=> O-Acetyl-L-serine + CoA (R00586, EC 2.3.1.30). Catalysed by serine O-acetyltransferase: SPSINT_0203.
Step 2: O-Acetyl-L-serine + Hydrogen sulfide => L-Cysteine. O-Acetyl-L-serine + Hydrogen sulfide <=> L-Cysteine + Acetate (R00897, EC 2.5.1.47). Catalysed by cysteine synthase: SPSINT_0176.

Phosphate acetyltransferase-acetate kinase pathway, acetyl-CoA => acetate (module M00579, complete in this genome)
Step 1: Acetyl-CoA <=> Acetyl phosphate. Acetyl-CoA + Orthophosphate <=> CoA + Acetyl phosphate (R00230, EC 2.3.1.8). Catalysed by phosphate acetyltransferase: SPSINT_0282.
Step 2: Acetyl phosphate <=> Acetate. ATP + Acetate <=> ADP + Acetyl phosphate (R00315, EC 2.7.2.1). Catalysed by acetate kinase: SPSINT_1468.

Reductive citrate cycle (Arnon-Buchanan cycle) (module M00173, partly present)
Step 1: Acetyl-CoA <=> Pyruvate. 2 Reduced ferredoxin + Acetyl-CoA + CO2 + 2 H+ <=> 2 Oxidized ferredoxin + Pyruvate + CoA (R01196, EC 1.2.7.11). Catalysed by 2-oxoglutarate/2-oxoacid ferredoxin oxidoreductase subunit alpha: SPSINT_1022; 2-oxoglutarate/2-oxoacid ferredoxin oxidoreductase subunit beta: SPSINT_1023.
Step 2: Pyruvate => Phosphoenolpyruvate. ATP + Pyruvate + Orthophosphate <=> AMP + Phosphoenolpyruvate + Diphosphate (R00206, EC 2.7.9.1). Catalysed by pyruvate, orthophosphate dikinase: SPSINT_0102.
Step 3: Phosphoenolpyruvate => Oxaloacetate. Reaction R00345. No gene is listed for this step.
* Alternative to steps 2-3: Pyruvate => Oxaloacetate. ATP + Pyruvate + HCO3- <=> ADP + Orthophosphate + Oxaloacetate (R00344, EC 6.4.1.1). Catalysed by pyruvate carboxylase: SPSINT_0823.
Step 4: Oxaloacetate <=> (S)-Malate. Reaction R00342 (SPSINT_0402), as in step 10 of module M00009.
Step 5: (S)-Malate <=> Fumarate. Reaction R01082 (SPSINT_1599), as in step 9 of module M00009.
Step 6: Fumarate <=> Succinate. Reaction R02164 (SPSINT_0849, SPSINT_0850, SPSINT_0848), as in step 8 of module M00009.
Step 7: Succinate <=> Succinyl-CoA. Reaction R00405 (SPSINT_0974, SPSINT_0973), as in step 7 of module M00009.
Step 8: Succinyl-CoA <=> 2-Oxoglutarate. Reaction R01197 (SPSINT_1022, SPSINT_1023), as in the alternative to steps 4-5 of module M00009.
Step 9: 2-Oxoglutarate <=> Isocitrate. Reaction R00267 (SPSINT_1452), as in step 3 of module M00009.
Step 10: Isocitrate => cis-Aconitate. Reaction R01900 (SPSINT_1079), as in step 2 of module M00009.
Step 11: cis-Aconitate => Citrate. Reaction R01325 (SPSINT_1079), as in step 2 of module M00009.
Step 12: Citrate => (3S)-Citryl-CoA. Reaction R01322. No gene is listed for this step.
Step 13: (3S)-Citryl-CoA => Oxaloacetate + Acetyl-CoA. Reaction R00354. No gene is listed for this step.

Further reactions
* Acetyl-CoA => Malonyl-CoA. ATP + Acetyl-CoA + HCO3- <=> ADP + Orthophosphate + Malonyl-CoA (R00742, EC 6.4.1.2). Catalysed by acetyl-CoA carboxylase, biotin carboxylase subunit: SPSINT_1223, SPSINT_1370; acetyl-CoA carboxylase carboxyl transferase subunit alpha: SPSINT_1456; acetyl-CoA carboxylase carboxyl transferase subunit beta: SPSINT_1457; acetyl-CoA carboxylase biotin carboxyl carrier protein: SPSINT_1224, SPSINT_1371.
* (S)-3-Hydroxybutanoyl-CoA <=> Acetoacetyl-CoA. (S)-3-Hydroxybutanoyl-CoA + NAD+ <=> Acetoacetyl-CoA + NADH + H+ (R01975, EC 1.1.1.35). Catalysed by 3-hydroxyacyl-CoA dehydrogenase: SPSINT_2293.
* Acetoacetyl-CoA <=> Acetyl-CoA. 2 Acetyl-CoA <=> CoA + Acetoacetyl-CoA (R00238, EC 2.3.1.9). Catalysed by acetyl-CoA C-acetyltransferase: SPSINT_0260.
* D-Erythrose 4-phosphate + Glycerone phosphate => Sedoheptulose 1,7-bisphosphate. Sedoheptulose 1,7-bisphosphate <=> Glycerone phosphate + D-Erythrose 4-phosphate (R01829, EC 4.1.2.13). Catalysed by fructose-bisphosphate aldolase, class I: SPSINT_2258; fructose-bisphosphate aldolase, class II: SPSINT_1789.
* Hydrogen peroxide => Oxygen. 2 Hydrogen peroxide <=> Oxygen + 2 H2O (R00009, EC 1.11.1.6). Catalysed by catalase: SPSINT_0038, SPSINT_2321.
* Glycine => L-Serine. 5,10-Methylenetetrahydrofolate + Glycine + H2O <=> Tetrahydrofolate + L-Serine (R00945, EC 2.1.2.1). Catalysed by glycine hydroxymethyltransferase: SPSINT_1775.
* (S)-Malate <=> Pyruvate. (S)-Malate + NAD+ <=> Pyruvate + CO2 + NADH + H+ (R00214, EC 1.1.1.38). Catalysed by malate dehydrogenase (oxaloacetate-decarboxylating): SPSINT_1458.
* Acetate => Acetyl-CoA. ATP + Acetate + CoA <=> AMP + Diphosphate + Acetyl-CoA (R00235, EC 6.2.1.1). Catalysed by acetyl-CoA synthetase: SPSINT_1500.
* Formate + Tetrahydrofolate => 10-Formyltetrahydrofolate. Tetrahydrofolate + Formate + ATP <=> ADP + Orthophosphate + 10-Formyltetrahydrofolate (R00943, EC 6.3.4.3). Catalysed by formate--tetrahydrofolate ligase: SPSINT_1499.
* 10-Formyltetrahydrofolate => 5,10-Methenyltetrahydrofolate. 5,10-Methenyltetrahydrofolate + H2O <=> 10-Formyltetrahydrofolate + H+ (R01655, EC 3.5.4.9). Catalysed by methylenetetrahydrofolate dehydrogenase (NADP+) / methenyltetrahydrofolate cyclohydrolase: SPSINT_0770.
* 5,10-Methenyltetrahydrofolate => 5,10-Methylenetetrahydrofolate. 5,10-Methylenetetrahydrofolate + NADP+ <=> 5,10-Methenyltetrahydrofolate + NADPH (R01220, EC 1.5.1.5). Catalysed by methylenetetrahydrofolate dehydrogenase (NADP+) / methenyltetrahydrofolate cyclohydrolase: SPSINT_0770.
* Oxaloacetate => Phosphoenolpyruvate. ATP + Oxaloacetate <=> ADP + Phosphoenolpyruvate + CO2 (R00341, EC 4.1.1.49). Catalysed by phosphoenolpyruvate carboxykinase (ATP): SPSINT_1551.
* 3-Phospho-D-glycerate => 3-Phosphonooxypyruvate. 3-Phospho-D-glycerate + NAD+ <=> 3-Phosphonooxypyruvate + NADH + H+ (R01513, EC 1.1.1.95). Catalysed by D-3-phosphoglycerate dehydrogenase / 2-oxoglutarate reductase: SPSINT_1493.
* D-Ribose 5-phosphate <=> 5-Phospho-alpha-D-ribose 1-diphosphate. ATP + D-Ribose 5-phosphate <=> AMP + 5-Phospho-alpha-D-ribose 1-diphosphate (R01049, EC 2.7.6.1). Catalysed by ribose-phosphate pyrophosphokinase: SPSINT_0163.
* (Z)-But-2-ene-1,2,3-tricarboxylate <=> (2S,3R)-3-Hydroxybutane-1,2,3-tricarboxylate. (2S,3R)-3-Hydroxybutane-1,2,3-tricarboxylate <=> (Z)-But-2-ene-1,2,3-tricarboxylate + H2O (R04425, EC 4.2.1.99). Catalysed by aconitate hydratase A / 2-methylisocitrate dehydratase: SPSINT_1079.
* Pyruvate => Acetyl-CoA. Pyruvate + CoA + NAD+ <=> Acetyl-CoA + CO2 + NADH + H+ (R00209, EC 1.2.1.104). Catalysed by pyruvate dehydrogenase E1 component subunit alpha: SPSINT_0802; pyruvate dehydrogenase E1 component subunit beta: SPSINT_0803; dihydrolipoyl dehydrogenase: SPSINT_0805, SPSINT_1212; pyruvate dehydrogenase E2 component (dihydrolipoyllysine-residue acetyltransferase): SPSINT_0804.
* 2-Oxoglutarate => Succinyl-CoA. 2-Oxoglutarate + CoA + NAD+ <=> Succinyl-CoA + CO2 + NADH + H+ (R08549, EC 1.2.1.105). Catalysed by 2-oxoglutarate dehydrogenase E1 component: SPSINT_1126; dihydrolipoyl dehydrogenase: SPSINT_0805, SPSINT_1212; 2-oxoglutarate dehydrogenase E2 component (dihydrolipoamide succinyltransferase): SPSINT_1125.
* alpha-D-Glucose 6-phosphate <=> beta-D-Fructose 6-phosphate (R02740, EC 5.3.1.9). Catalysed by glucose-6-phosphate isomerase: SPSINT_0649.
* L-Serine => Ammonia + Pyruvate. L-Serine <=> Pyruvate + Ammonia (R00220, EC 4.3.1.17, 4.3.1.19). Catalysed by L-serine dehydratase: SPSINT_0934, SPSINT_0935, SPSINT_2088, SPSINT_2089; threonine dehydratase: SPSINT_1726, SPSINT_2418.
* Ammonia => Carbamoyl phosphate. ATP + Ammonia + HCO3- <=> ADP + Carbamoyl phosphate + H2O (R00150, EC 2.7.2.2). Catalysed by carbamate kinase: SPSINT_2399.
* Formate => CO2. Formate + NAD+ <=> H+ + CO2 + NADH (R00519, EC 1.17.1.9). Catalysed by formate dehydrogenase major subunit: SPSINT_1970.
* D-Gluconic acid => 6-Phospho-D-gluconate. ATP + D-Gluconic acid <=> ADP + 6-Phospho-D-gluconate (R01737, EC 2.7.1.12). Catalysed by gluconokinase: SPSINT_1682.
* Formamide => Formate + Ammonia. Formamide + H2O <=> Formate + Ammonia (R00524, EC 3.5.1.49). Catalysed by formamidase: SPSINT_0638.

Modules complete in this genome
* Cysteine biosynthesis, serine => cysteine (M00021)
* Formaldehyde assimilation, ribulose monophosphate pathway (M00345)
* Citrate cycle, first carbon oxidation, oxaloacetate => 2-oxoglutarate (M00010)
* Citrate cycle, second carbon oxidation, 2-oxoglutarate => oxaloacetate (M00011)
* Glycolysis, core module involving three-carbon compounds (M00002)
* Pentose phosphate pathway (Pentose phosphate cycle) (M00004)
* PRPP biosynthesis, ribose-5P => PRPP (M00005)
* Pentose phosphate pathway, oxidative phase, glucose-6P => ribulose-5P (M00006)
* Glycolysis (Embden-Meyerhof pathway), glucose => pyruvate (M00001)
* Pentose phosphate pathway, non-oxidative phase, fructose-6P => ribose-5P (M00007)
* Citrate cycle (TCA cycle, Krebs cycle) (M00009)
* Glycine cleavage system (M00621)
* Phosphate acetyltransferase-acetate kinase pathway, acetyl-CoA => acetate (M00579)
* Pentose phosphate pathway, archaea, fructose-6P => ribose-5P (M00580)
* Pyruvate oxidation, pyruvate => acetyl-CoA (M00307)
